Fatty acid biosynthesis in an organism or community that the file does not name
Subsystem of bin48.mdl (vicru93/Community-scale-metabolic-modelling-in-AD), a genome-scale metabolic model of an organism or community that the file does not name. It holds 31 reactions and 22 genes.
The model file names no subsystems; reactions are grouped by the subsystem or pathway that their identifiers have in BiGG, VMH, KEGG or MetaCyc, so a group may be only a fragment of its pathway.

1. (3R)-3-Hydroxybutanoyl-[acyl-carrier-protein] hydro-lyase (rxn05334_c0), EC 2.3.1.85, 4.2.1.58, 4.2.1.61, 2.3.1.86, 4.2.1.59
   (R)-3-Hydroxyoctanoyl-[acyl-carrier protein] <=> H2O + (2E)-Octenoyl-[acp]  (cytosol)
   Genes: bin48.fa_assembly.RAST.CDS.543

2. Octanoyl-[acyl-carrier protein]:malonyl-CoA C-acyltransferase(decarboxylating, oxoacyl- and enoyl-reducing) (rxn05325_c0), EC 2.3.1.86, 1.3.1.9
   NADH + H+ + (2E)-Octenoyl-[acp] => NAD + Octanoyl-ACP  (cytosol)

3. Octanoyl-[acyl-carrier protein]:malonyl-[acyl-carrier-protein] C-acyltransferase (decarboxylating) (rxn05343_c0), EC 2.3.1.179, 2.3.1.180, 2.3.1.85, 2.3.1.86, 2.3.1.41
   Octanoyl-ACP + Malonyl-acyl-carrierprotein- => CO2 + 3-oxodecanoyl-acp + ACP  (cytosol)
   Genes: (bin48.fa_assembly.RAST.CDS.1231 and bin48.fa_assembly.RAST.CDS.994_mRNA and bin48.fa_assembly.RAST.CDS.1231_mRNA and bin48.fa_assembly.RAST.CDS.994) or (bin48.fa_assembly.RAST.CDS.737_mRNA and bin48.fa_assembly.RAST.CDS.737)

4. (3R)-3-Hydroxydecanoyl-[acyl-carrier-protein]:NADP+ oxidoreductase (rxn05338_c0), EC 1.1.1.100, 2.3.1.85, 2.3.1.86
   NADP + (R)-3-Hydroxydecanoyl-[acyl-carrier protein] <=> NADPH + H+ + 3-oxodecanoyl-acp  (cytosol)
   Genes: bin48.fa_assembly.RAST.CDS.128_mRNA and bin48.fa_assembly.RAST.CDS.128

5. Malonyl-CoA:[acyl-carrier-protein] S-malonyltransferase (rxn05465_c0), EC 2.3.1.39, 2.3.1.85, 2.3.1.86
   H+ + Malonyl-CoA + ACP <=> CoA + Malonyl-acyl-carrierprotein-  (cytosol)
   Genes: bin48.fa_assembly.RAST.CDS.736_mRNA and bin48.fa_assembly.RAST.CDS.736

6. butyryl-[acyl-carrier protein]:malonyl-[acyl-carrier-protein] C-acyltransferase (decarboxylating) (rxn05346_c0), EC 2.3.1.179, 2.3.1.180, 2.3.1.85, 2.3.1.86, 2.3.1.41
   Butyryl-ACP + Malonyl-acyl-carrierprotein- => CO2 + 3-Oxohexanoyl-[acp] + ACP  (cytosol)
   Genes: (bin48.fa_assembly.RAST.CDS.1231 and bin48.fa_assembly.RAST.CDS.994_mRNA and bin48.fa_assembly.RAST.CDS.1231_mRNA and bin48.fa_assembly.RAST.CDS.994) or (bin48.fa_assembly.RAST.CDS.737_mRNA and bin48.fa_assembly.RAST.CDS.737)

7. (3R)-3-Hydroxyhexanoyl-[acyl-carrier-protein]:NADP+ oxidoreductase (rxn05337_c0), EC 1.1.1.100, 2.3.1.85, 2.3.1.86
   NADP + D-3-Hydroxyhexanoyl-[acp] <=> NADPH + 3-Oxohexanoyl-[acp]  (cytosol)
   Genes: bin48.fa_assembly.RAST.CDS.128_mRNA and bin48.fa_assembly.RAST.CDS.128

8. acetyl-CoA:[acyl-carrier-protein] S-acetyltransferase (rxn05349_c0), EC 2.3.1.38, 2.3.1.179, 2.3.1.180, 2.3.1.85, 2.3.1.86
   Acetyl-CoA + ACP <=> CoA + Acetyl-ACP  (cytosol)
   Genes: bin48.fa_assembly.RAST.CDS.736_mRNA and bin48.fa_assembly.RAST.CDS.736

9. Acyl-[acyl-carrier-protein]:malonyl-[acyl-carrier-protein] C-acyltransferase (decarboxylating) (rxn05347_c0), EC 2.3.1.179, 2.3.1.180, 2.3.1.85, 2.3.1.86, 2.3.1.41
   Malonyl-acyl-carrierprotein- + Acetyl-ACP => CO2 + Acetoacetyl-ACP + ACP  (cytosol)
   Genes: (bin48.fa_assembly.RAST.CDS.1231 and bin48.fa_assembly.RAST.CDS.994_mRNA and bin48.fa_assembly.RAST.CDS.1231_mRNA and bin48.fa_assembly.RAST.CDS.994) or (bin48.fa_assembly.RAST.CDS.737_mRNA and bin48.fa_assembly.RAST.CDS.737)

10. (3R)-3-Hydroxybutanoyl-[acyl-carrier protein]:NADP+ oxidoreductase (rxn05339_c0), EC 1.1.1.100, 2.3.1.85, 2.3.1.86
   NADP + (R)-3-Hydroxybutanoyl-[acyl-carrier protein] <=> NADPH + Acetoacetyl-ACP  (cytosol)
   Genes: bin48.fa_assembly.RAST.CDS.128_mRNA and bin48.fa_assembly.RAST.CDS.128

11. hexanoyl-[acyl-carrier protein]:malonyl-[acyl-carrier-protein] C-acyltransferase (decarboxylating) (rxn05350_c0), EC 2.3.1.179, 2.3.1.180, 2.3.1.85, 2.3.1.86, 2.3.1.41
   H+ + Hexanoyl-ACP + Malonyl-acyl-carrierprotein- => CO2 + 3-oxooctanoyl-acp + ACP  (cytosol)
   Genes: (bin48.fa_assembly.RAST.CDS.1231 and bin48.fa_assembly.RAST.CDS.994_mRNA and bin48.fa_assembly.RAST.CDS.1231_mRNA and bin48.fa_assembly.RAST.CDS.994) or (bin48.fa_assembly.RAST.CDS.737_mRNA and bin48.fa_assembly.RAST.CDS.737)

12. (3R)-3-Hydroxyoctanoyl-[acyl-carrier-protein]:NADP+ oxidoreductase (rxn05341_c0), EC 1.1.1.100, 2.3.1.85, 2.3.1.86
   NADP + (R)-3-Hydroxyoctanoyl-[acyl-carrier protein] <=> NADPH + H+ + 3-oxooctanoyl-acp  (cytosol)
   Genes: bin48.fa_assembly.RAST.CDS.128_mRNA and bin48.fa_assembly.RAST.CDS.128

13. FabH (rxn08766_c0), EC 2.3.1.180
   Acetyl-CoA + Malonyl-acyl-carrierprotein- => CoA + CO2 + Acetoacetyl-ACP  (cytosol)
   Genes: bin48.fa_assembly.RAST.CDS.1231 and bin48.fa_assembly.RAST.CDS.994

14. Decanoyl-[acyl-carrier protein]:malonyl-[acyl-carrier-protein] C-acyltransferase (decarboxylating) (rxn05348_c0), EC 2.3.1.179, 2.3.1.180, 2.3.1.85, 2.3.1.86, 2.3.1.41
   Decanoyl-ACP + Malonyl-acyl-carrierprotein- => CO2 + 3-oxododecanoyl-acp + ACP  (cytosol)
   Genes: (bin48.fa_assembly.RAST.CDS.1231 and bin48.fa_assembly.RAST.CDS.994_mRNA and bin48.fa_assembly.RAST.CDS.1231_mRNA and bin48.fa_assembly.RAST.CDS.994) or (bin48.fa_assembly.RAST.CDS.737_mRNA and bin48.fa_assembly.RAST.CDS.737)

15. (3R)-3-Hydroxydodecanoyl-[acyl-carrier-protein]:NADP+ oxidoreductase (rxn05340_c0), EC 1.1.1.100, 2.3.1.85, 2.3.1.86
   NADP + D-3-Hydroxydodecanoyl-[acp] <=> NADPH + 3-oxododecanoyl-acp  (cytosol)
   Genes: bin48.fa_assembly.RAST.CDS.128_mRNA and bin48.fa_assembly.RAST.CDS.128

16. dodecanoyl-[acyl-carrier-protein]:malonyl-[acyl-carrier-protein] C-acyltransferase (decarboxylating) (rxn05345_c0), EC 2.3.1.179, 2.3.1.180, 2.3.1.85, 2.3.1.86, 2.3.1.41
   Dodecanoyl-ACP + Malonyl-acyl-carrierprotein- => CO2 + 3-oxotetradecanoyl-acp + ACP  (cytosol)
   Genes: (bin48.fa_assembly.RAST.CDS.1231 and bin48.fa_assembly.RAST.CDS.994_mRNA and bin48.fa_assembly.RAST.CDS.1231_mRNA and bin48.fa_assembly.RAST.CDS.994) or (bin48.fa_assembly.RAST.CDS.737_mRNA and bin48.fa_assembly.RAST.CDS.737)

17. (3R)-3-Hydroxytetradecanoyl-[acyl-carrier-protein]:NADP+ oxidoreductase (rxn05342_c0), EC 1.1.1.100, 2.3.1.85, 2.3.1.86
   NADP + HMA <=> NADPH + 3-oxotetradecanoyl-acp  (cytosol)
   Genes: bin48.fa_assembly.RAST.CDS.128_mRNA and bin48.fa_assembly.RAST.CDS.128

18. Tetradecanoyl-[acyl-carrier protein]:malonyl-[acyl-carrier-protein] C-acyltransferase (decarboxylating) (rxn05344_c0), EC 2.3.1.179, 2.3.1.180, 2.3.1.85, 2.3.1.86, 2.3.1.41
   Myristoyl-ACP + Malonyl-acyl-carrierprotein- => CO2 + 3-oxohexadecanoyl-acp + ACP  (cytosol)
   Genes: (bin48.fa_assembly.RAST.CDS.1231 and bin48.fa_assembly.RAST.CDS.994_mRNA and bin48.fa_assembly.RAST.CDS.1231_mRNA and bin48.fa_assembly.RAST.CDS.994) or (bin48.fa_assembly.RAST.CDS.737_mRNA and bin48.fa_assembly.RAST.CDS.737)

19. (3R)-3-Hydroxypalmitoyl-[acyl-carrier-protein]:NADP+ oxidoreductase (rxn05336_c0), EC 1.1.1.100, 2.3.1.85, 2.3.1.86
   NADP + R-3-hydroxypalmitoyl-acyl-carrierprotein- <=> NADPH + 3-oxohexadecanoyl-acp  (cytosol)
   Genes: bin48.fa_assembly.RAST.CDS.128_mRNA and bin48.fa_assembly.RAST.CDS.128

20. (3R)-3-Hydroxybutanoyl-[acyl-carrier-protein] hydro-lyase (rxn05329_c0), EC 4.2.1.58
   (R)-3-Hydroxybutanoyl-[acyl-carrier protein] <=> H2O + But-2-enoyl-[acyl-carrier protein]  (cytosol)
   Genes: bin48.fa_assembly.RAST.CDS.543

21. Butyryl-[acyl-carrier protein]:malonyl-CoA C-acyltransferase(decarboxylating, oxoacyl- and enoyl-reducing) (rxn05322_c0), EC 2.3.1.86, 1.3.1.9
   NADH + 2 H+ + But-2-enoyl-[acyl-carrier protein] => NAD + Butyryl-ACP  (cytosol)

22. (3R)-3-Hydroxypalmitoyl-[acyl-carrier-protein] hydro-lyase (rxn05335_c0), EC 4.2.1.59, 2.3.1.85, 4.2.1.61, 2.3.1.86
   HMA <=> H2O + (2E)-Tetradecenoyl-[acp]  (cytosol)
   Genes: bin48.fa_assembly.RAST.CDS.543

23. (3R)-3-Hydroxybutanoyl-[acyl-carrier-protein] hydro-lyase (rxn05330_c0), EC 4.2.1.59, 2.3.1.85, 4.2.1.58, 2.3.1.86
   D-3-Hydroxyhexanoyl-[acp] <=> H2O + (2E)-Hexenoyl-[acp]  (cytosol)
   Genes: bin48.fa_assembly.RAST.CDS.543

24. Hexanoyl-[acyl-carrier protein]:oxoacyl- and enoyl-reducing and thioester-hydrolysing) (rxn05357_c0), EC 2.3.1.85, 1.3.1.39, 1.3.1.10
   NADPH + H+ + (2E)-Hexenoyl-[acp] => NADP + Hexanoyl-ACP  (cytosol)

25. Palmitate:CoA ligase (AMP-forming) (rxn00947_c0), EC 6.2.1.3
   ATP + CoA + Palmitate => PPi + AMP + H+ + Palmitoyl-CoA  (cytosol)
   Genes: bin48.fa_assembly.RAST.CDS.713_mRNA and bin48.fa_assembly.RAST.CDS.573_mRNA and bin48.fa_assembly.RAST.CDS.713 and bin48.fa_assembly.RAST.CDS.572_mRNA and bin48.fa_assembly.RAST.CDS.413 and bin48.fa_assembly.RAST.CDS.413_mRNA and bin48.fa_assembly.RAST.CDS.573 and bin48.fa_assembly.RAST.CDS.572 and bin48.fa_assembly.RAST.CDS.805 and bin48.fa_assembly.RAST.CDS.805_mRNA

26. (3R)-3-Hydroxybutanoyl-[acyl-carrier-protein] hydro-lyase (rxn05331_c0), EC 2.3.1.85, 4.2.1.58, 4.2.1.61, 4.2.1.60, 2.3.1.86, 4.2.1.59
   D-3-Hydroxydodecanoyl-[acp] <=> H2O + (2E)-Dodecenoyl-[acp]  (cytosol)
   Genes: bin48.fa_assembly.RAST.CDS.543

27. Dodecanoyl-[acyl-carrier protein]:malonyl-CoA C-acyltransferase(decarboxylating, oxoacyl- and enoyl-reducing) (rxn05324_c0), EC 2.3.1.86, 1.3.1.9
   NADH + 2 H+ + (2E)-Dodecenoyl-[acp] => NAD + Dodecanoyl-ACP  (cytosol)

28. Acetyl-CoA:carbon-dioxide ligase (ADP-forming) (rxn00533_c0), EC 6.4.1.2
   ATP + Acetyl-CoA + H2CO3 => ADP + Phosphate + H+ + Malonyl-CoA  (cytosol)
   Genes: bin48.fa_assembly.RAST.CDS.485 or bin48.fa_assembly.RAST.CDS.485

29. (3R)-3-Hydroxypalmitoyl-[acyl-carrier-protein] hydro-lyase (rxn05332_c0), EC 2.3.1.85, 4.2.1.61, 2.3.1.86
   R-3-hydroxypalmitoyl-acyl-carrierprotein- <=> H2O + (2E)-Hexadecenoyl-[acp]  (cytosol)
   Genes: bin48.fa_assembly.RAST.CDS.543

30. (3R)-3-Hydroxybutanoyl-[acyl-carrier-protein] hydro-lyase (rxn05333_c0), EC 2.3.1.85, 4.2.1.58, 4.2.1.61, 4.2.1.60, 2.3.1.86
   (R)-3-Hydroxydecanoyl-[acyl-carrier protein] <=> H2O + H+ + (2E)-Decenoyl-[acp]  (cytosol)
   Genes: bin48.fa_assembly.RAST.CDS.543

31. Decanoyl-[acyl-carrier protein]:malonyl-CoA C-acyltransferase(decarboxylating, oxoacyl- and enoyl-reducing) (rxn05327_c0), EC 2.3.1.86, 1.3.1.9
   NADH + 2 H+ + (2E)-Decenoyl-[acp] => NAD + Decanoyl-ACP  (cytosol)